C4 photosynthetic carbon assimilation cycle, PEPCK type in Oryza sativa
Subsystem of Oryza_sativa_SEED_model (rtsantos3/RiceMM), a genome-scale metabolic model of Oryza sativa. It holds 3 reactions.
The model file names no subsystems; reactions are grouped by the subsystem or pathway that their identifiers have in BiGG, VMH, KEGG or MetaCyc, so a group may be only a fragment of its pathway.

- Phosphoenolpyruvate [stroma_0] <-> Phosphoenolpyruvate [cytosol_0]. transport of PEP d0, encoded by unknown gene.
- Phosphoenolpyruvate [mitochondria_0] <-> Phosphoenolpyruvate [cytosol_0]. transport of PEP m0, encoded by unknown gene.
- Phosphoenolpyruvate [peroxisome_0] <-> Phosphoenolpyruvate [cytosol_0]. transport of PEP x0, encoded by unknown gene.